# Cardiolipin Biosynthesis CL(i-14:0/21:0/22:0/23:0) (PW345274)

Organism: Mus musculus
Category: Metabolic
Propagated by homology from PW254898

## Description
Cardiolipin (CL) is an important component of the inner mitochondrial membrane where it constitutes about 20% of the total lipid composition. It is essential for the optimal function of numerous enzymes that are involved in mitochondrial energy metabolism (Wikipedia). Cardiolipin biosynthesis occurs mainly in the mitochondria, but there also exists an alternative synthesis route for CDP-diacylglycerol that takes place in the endoplasmic reticulum. This second route may supplement this pathway. All membrane-localized enzymes are coloured dark green in the image. First, dihydroxyacetone phosphate (or glycerone phosphate) from glycolysis is used by the cytosolic enzyme glycerol-3-phosphate dehydrogenase [NAD(+)] to synthesize sn-glycerol 3-phosphate. Second, the mitochondrial outer membrane enzyme glycerol-3-phosphate acyltransferase esterifies an acyl-group to the sn-1 position of sn-glycerol 3-phosphate to form 1-acyl-sn-glycerol 3-phosphate (lysophosphatidic acid or LPA). Third, the enzyme 1-acyl-sn-glycerol-3-phosphate acyltransferase converts LPA into phosphatidic acid (PA or 1,2-diacyl-sn-glycerol 3-phosphate) by esterifying an acyl-group to the sn-2 position of the glycerol backbone. PA is then transferred to the inner mitochondrial membrane to continue cardiolipin synthesis. Fourth, magnesium-dependent phosphatidate cytidylyltransferase catalyzes the conversion of PA into CDP-diacylglycerol. Fifth, CDP-diacylglycerol--glycerol-3-phosphate 3-phosphatidyltransferase synthesizes phosphatidylglycerophosphate (PGP). Sixth, phosphatidylglycerophosphatase and protein-tyrosine phosphatase dephosphorylates PGP to form phosphatidylglycerol (PG). Last, cardiolipin synthase catalyzes the synthesis of cardiolipin by transferring a phosphatidyl group from a second CDP-diacylglycerol to PG. It requires a divalent metal cation cofactor.

## Reactions among these elements
1. Dihydroxyacetone phosphate + NADH => Glycerol 3-phosphate + NAD; catalyst: Glycerol-3-phosphate dehydrogenase [NAD(+)], cytoplasmic (Gpd1)
2. Isotetradecanoyl-CoA + Glycerol 3-phosphate => Coenzyme A + LysoPA(i-14:0/0:0); catalyst: Glycerol-3-phosphate acyltransferase

## Proteins
Glycerol-3-phosphate dehydrogenase [NAD(+)], cytoplasmic (Gpd1, P13707); Glycerol-3-phosphate dehydrogenase [NAD(+)], cytoplasmic (Gpd1, Q5DTS5); 1-Acyl-sn-glycerol-3-phosphate acyltransferase epsilon (Agpat5, Q9D1E8); 1-acyl-sn-glycerol-3-phosphate acyltransferase epsilon (Agpat5, Q8CGN6); Phosphatidate cytidylyltransferase 2 (Cds2, Q99L43); Phosphatidate cytidylyltransferase 2 (Cds2, Q6NSU1); CDP-diacylglycerol--glycerol-3-phosphate 3-phosphatidyltransferase, mitochondrial (Pgs1, Q8BHF7); CDP-diacylglycerol--glycerol-3-phosphate 3-phosphatidyltransferase, mitochondrial (Pgs1, Q8R4R7); Phosphatidylglycerophosphatase and protein-tyrosine phosphatase 1 (Ptpmt1, Q66GT5); Phosphatidylglycerophosphatase and protein-tyrosine phosphatase 1 (Ptpmt1, Q9D622); Glycerol-3-phosphate acyltransferase; Cardiolipin synthase

## Genes in the diagram
Gpam, Crls1

## Metabolites
Coenzyme A; Cytidine monophosphate; Cytidine triphosphate; Dihydroxyacetone phosphate; Glycerol 3-phosphate; Heneicosanoyl-CoA; Hydrogen Ion; Isotetradecanoyl-CoA; LysoPA(i-14:0/0:0); NAD; NADH; PG(16:0/16:0); Phosphate; Pyrophosphate; Water